Heme and Siroheme Biosynthesis in Ehrlichia ruminantium str. Gardel
Subsystem of Ehrlichia_ruminantium_str._Gardel_SEED_model (yw595/SEED), a genome-scale metabolic model of Ehrlichia ruminantium str. Gardel. It holds 8 reactions and 7 genes.

- 4 H+ + UroporphyrinogenI <-> 4 CO2 + CoproporphyrinogenI in the cytosol. Uroporphyrinogen I carboxy-lyase (EC 4.1.1.37), encoded by peg.87.
- Glycine + H+ + Succinyl-CoA -> CoA + CO2 + 5-Aminolevulinate in the cytosol. Succinyl-CoA:glycine C-succinyl-transferase(decarboxylating) (EC 2.3.1.37), encoded by peg.137.
- 2 5-Aminolevulinate -> 2 H2O + H+ + Porphobilinogen in the cytosol. 5-Aminolevulinate hydro-lyase(adding 5-aminolevulinate and (EC 4.2.1.24), encoded by peg.350.
- H2O + 4 Porphobilinogen -> 4 NH3 + Hydroxymethylbilane in the cytosol. Porphobilinogen ammonia-lyase (polymerizing) (EC 4.3.1.8), encoded by peg.632.
- Hydroxymethylbilane <-> H2O + UroporphyrinogenIII in the cytosol. Hydroxymethylbilane hydro-lyase(cyclizing) (EC 4.2.1.75), encoded by peg.257.
- 4 H+ + UroporphyrinogenIII <-> 4 CO2 + CoproporphyrinogenIII in the cytosol. Uroporphyrinogen-III carboxy-lyase (EC 4.1.1.37), encoded by peg.87.
- O2 + 2 H+ + CoproporphyrinogenIII <-> 2 H2O + 2 CO2 + ProtoporphyrinogenIX in the cytosol. Coproporphyrinogen:oxygen oxidoreductase(decarboxylating) (EC 1.3.3.3), encoded by peg.803.
- Protoporphyrin + Fe2+ <-> Heme + 2 H+ in the cytosol. Protoporphyrin ferro-lyase (EC 4.99.1.1), encoded by peg.492.